AGORA2 Staphylococcus epidermidis W23144: Tyrosine metabolism
Organism: Staphylococcus epidermidis W23144
7 reactions and 14 genes.

1. 3, 4-Dihydroxyphenylethyleneglycol:NAD+ Oxidoreductase, EC 1.1.1.1
   3,4-Dihydroxymandelaldehyde + H+ + NADH ⇌ 3,4-Dihydroxyphenylethyleneglycol + NAD+  (cytosol)
   Genes: HMPREF0791_RS10975 or WP_002447351.1 or WP_002447093.1 or HMPREF0791_RS11650
   Rhea 31150; KEGG R04880; MetaNetX MNXR94833

2. 2-oxo-hept-3-ene-1,7-dioate hydratase, EC 4.2.1.-
   2-Oxohept-3-ene-1,7-dioate + H2O → 2,4-Dihydroxyhept-2-enedioate  (cytosol)
   Genes: HMPREF0791_RS01420
   MetaNetX MNXR83522

3. prephenate dehydrogenase, EC 1.3.1.12
   NAD+ + Prephenate → 3-(4-hydroxyphenyl)pyruvate + CO2 + NADH  (cytosol)
   Genes: HMPREF0791_RS08350 or WP_002446379.1
   MetaNetX MNXR4402

4. 4-Hydroxyphenylpyruvate:oxygen oxidoreductase (decarboxylating)
   2 3-(4-hydroxyphenyl)pyruvate + O2 → 2 4-hydroxyphenylacetate + 2 CO2  (cytosol)
   Genes: WP_002447089.1

5. Tyrosine Transaminase, EC 2.6.1.1, 2.6.1.5, 2.6.1.57, 2.6.1.9
   2-Oxoglutarate + L-tyrosine ⇌ 3-(4-hydroxyphenyl)pyruvate + L-glutamate  (cytosol)
   Genes: (HMPREF0791_RS02520 or WP_002457922.1) or (HMPREF0791_RS10985 and HMPREF0791_RS10985)
   KEGG R00734; MetaNetX MNXR105000

6. PrephenateNADP+ oxidoreductase(decarboxylating), EC 1.3.1.13
   NADP+ + Prephenate → 3-(4-hydroxyphenyl)pyruvate + CO2 + NADPH  (cytosol)
   Genes: HMPREF0791_RS08350 or WP_002446379.1
   MetaNetX MNXR4403

7. ATP:[protein]-L-tyrosine O-phosphotransferase (receptor-type)
   ATP + H+ + Protein tyrosine ⇌ Protein Tyrosine Phosphate + ADP  (cytosol)
   Genes: WP_002495668.1 or WP_002446341.1 or WP_002447514.1

Genes: HMPREF0791_RS10975, WP_002447351.1, WP_002447093.1, HMPREF0791_RS11650, WP_002447089.1, HMPREF0791_RS01420, HMPREF0791_RS08350, WP_002446379.1, WP_002495668.1, WP_002446341.1, WP_002447514.1, HMPREF0791_RS02520, WP_002457922.1, HMPREF0791_RS10985